A KEGG organism pathway
Organism: Alteromonas sp. D210916BOD_24 (Prokaryotes > Bacteria > other Gammaproteobacteria > Alteromonas)
Derived from the reference map by orthology, which does not show that the pathway is active here.
Only part of this genome's gene assignments is listed here.

Reaction sequence 1 (genes listed for only part of it):
1) alpha-D-Glucose => alpha-D-Glucose 6-phosphate. ATP + alpha-D-Glucose <=> ADP + alpha-D-Glucose 6-phosphate (R01786, EC 2.7.1.2). Catalysed by glucokinase: glk (D210916_11640).
2) alpha-D-Glucose 6-phosphate <=> D-Fructose 6-phosphate (R13199, EC 5.3.1.9). Catalysed by glucose-6-phosphate isomerase: pgi (D210916_24230).
3) D-Fructose 6-phosphate => D-Fructose 1,6-bisphosphate. ATP + D-Fructose 6-phosphate <=> ADP + D-Fructose 1,6-bisphosphate (R00756, EC 2.7.1.11). Catalysed by 6-phosphofructokinase 1: pfkA (D210916_14690).
4) D-Fructose 1,6-bisphosphate <=> Glycerone phosphate + D-Glyceraldehyde 3-phosphate. Reaction R01068.
5) Glycerone phosphate <=> D-Glyceraldehyde 3-phosphate. D-Glyceraldehyde 3-phosphate <=> Glycerone phosphate (R01015, EC 5.3.1.1). Catalysed by triosephosphate isomerase (TIM): tpiA (D210916_13640).
6) D-Glyceraldehyde 3-phosphate <=> 3-Phospho-D-glyceroyl phosphate. D-Glyceraldehyde 3-phosphate + Orthophosphate + NAD+ <=> 3-Phospho-D-glyceroyl phosphate + NADH + H+ (R01061, EC 1.2.1.12). Catalysed by glyceraldehyde 3-phosphate dehydrogenase (phosphorylating): D210916_11760.
7) 3-Phospho-D-glyceroyl phosphate <=> 3-Phospho-D-glycerate. ATP + 3-Phospho-D-glycerate <=> ADP + 3-Phospho-D-glyceroyl phosphate (R01512, EC 2.7.2.3). Catalysed by phosphoglycerate kinase: D210916_04870.
8) 3-Phospho-D-glycerate <=> 2-Phospho-D-glycerate. 2-Phospho-D-glycerate <=> 3-Phospho-D-glycerate (R01518, EC 5.4.2.11). Catalysed by 2,3-bisphosphoglycerate-dependent phosphoglycerate mutase: gpmA (D210916_00020).
9) 2-Phospho-D-glycerate <=> Phosphoenolpyruvate. 2-Phospho-D-glycerate <=> Phosphoenolpyruvate + H2O (R00658, EC 4.2.1.11). Catalysed by enolase 1/2/3: eno (D210916_05790).
10) Phosphoenolpyruvate => Pyruvate. ATP + Pyruvate <=> ADP + Phosphoenolpyruvate (R00200, EC 2.7.1.40). Catalysed by pyruvate kinase: pyk (D210916_11590).

Reaction sequence 2:
1) beta-D-Glucose 6-phosphate => D-Glucono-1,5-lactone 6-phosphate. beta-D-Glucose 6-phosphate + NADP+ <=> D-Glucono-1,5-lactone 6-phosphate + NADPH + H+ (R02736, EC 1.1.1.363, 1.1.1.49). Catalysed by glucose-6-phosphate 1-dehydrogenase: zwf (D210916_11610). Alternatively: beta-D-Glucose 6-phosphate + NAD+ <=> D-Glucono-1,5-lactone 6-phosphate + NADH + H+ (R10907, EC 1.1.1.363). Catalysed by glucose-6-phosphate 1-dehydrogenase: zwf.
2) D-Glucono-1,5-lactone 6-phosphate => 6-Phospho-D-gluconate. D-Glucono-1,5-lactone 6-phosphate + H2O <=> 6-Phospho-D-gluconate (R02035, EC 3.1.1.31). Catalysed by 6-phosphogluconolactonase: pgl (D210916_11620).
3) 6-Phospho-D-gluconate => D-Ribulose 5-phosphate. 6-Phospho-D-gluconate + NADP+ <=> D-Ribulose 5-phosphate + CO2 + NADPH + H+ (R01528, EC 1.1.1.44). Catalysed by 6-phosphogluconate dehydrogenase: gndA (D210916_11730). Alternatively: 6-Phospho-D-gluconate + NAD+ <=> D-Ribulose 5-phosphate + CO2 + NADH + H+ (R10221, EC 1.1.1.343). Catalysed by 6-phosphogluconate dehydrogenase: gndA.

Reaction sequence 3 (genes listed for only part of it):
1) Oxaloacetate + Propanoyl-CoA <=> 2-Methylcitrate. 2-Methylcitrate + CoA <=> Propanoyl-CoA + Oxaloacetate + H2O (R00931, EC 2.3.3.5). Catalysed by 2-methylcitrate synthase: prpC (D210916_24670).
2) 2-Methylcitrate => 2-Methyl-trans-aconitate. 2-Methylcitrate <=> 2-Methyl-trans-aconitate + H2O (R11263, EC 4.2.1.117). Catalysed by 2-methylcitrate dehydratase (2-methyl-trans-aconitate forming): acnD (D210916_24680).
3) 2-Methyl-trans-aconitate <=> (Z)-But-2-ene-1,2,3-tricarboxylate (R11264, EC 5.3.3.-). Catalysed by 2-methylaconitate isomerase: prpF (D210916_24690).
4) (Z)-But-2-ene-1,2,3-tricarboxylate <=> (2S,3R)-3-Hydroxybutane-1,2,3-tricarboxylate. (2S,3R)-3-Hydroxybutane-1,2,3-tricarboxylate <=> (Z)-But-2-ene-1,2,3-tricarboxylate + H2O (R04425, EC 4.2.1.99). Catalysed by aconitate hydratase A / 2-methylisocitrate dehydratase: acnA (D210916_00040).
5) (2S,3R)-3-Hydroxybutane-1,2,3-tricarboxylate <=> Succinate. (2S,3R)-3-Hydroxybutane-1,2,3-tricarboxylate <=> Pyruvate + Succinate (R00409, EC 4.1.3.30). Catalysed by methylisocitrate lyase: prpB (D210916_24660).
6) Succinate <=> Fumarate. Quinone + Succinate <=> Hydroquinone + Fumarate (R02164, EC 1.3.5.1). Catalysed by succinate dehydrogenase flavoprotein subunit: sdhA (D210916_14220); succinate dehydrogenase membrane anchor subunit: sdhD (D210916_14210).
7) Fumarate <=> (S)-Malate. Reaction R01082.
8) (S)-Malate <=> Oxaloacetate. (S)-Malate + NAD+ <=> Oxaloacetate + NADH + H+ (R00342, EC 1.1.1.37). Catalysed by malate dehydrogenase: mdh (D210916_26890).

Reaction sequence 4 (genes listed for only part of it):
1) D-Fructose 6-phosphate + D-Glyceraldehyde 3-phosphate <=> D-Erythrose 4-phosphate + D-Xylulose 5-phosphate (R01067, EC 2.2.1.1). Catalysed by transketolase: tkt_1 (D210916_04850), tkt_2 (D210916_26280).
2) D-Erythrose 4-phosphate + D-Fructose 6-phosphate <=> Sedoheptulose 7-phosphate + D-Glyceraldehyde 3-phosphate. Sedoheptulose 7-phosphate + D-Glyceraldehyde 3-phosphate <=> D-Erythrose 4-phosphate + D-Fructose 6-phosphate (R08575, EC 2.2.1.2). Catalysed by transaldolase: tal (D210916_24220).
3) Sedoheptulose 7-phosphate + D-Glyceraldehyde 3-phosphate <=> D-Ribose 5-phosphate + D-Xylulose 5-phosphate (R01641, EC 2.2.1.1). Catalysed by transketolase: tkt_1, tkt_2.
4) D-Xylulose 5-phosphate <=> D-Ribulose 5-phosphate. Reaction R01529.
5) D-Ribulose 5-phosphate <=> D-Ribose 5-phosphate. D-Ribose 5-phosphate <=> D-Ribulose 5-phosphate (R01056, EC 5.3.1.6). Catalysed by ribose 5-phosphate isomerase A: rpiA (D210916_06750).

Reaction sequence 5 (genes listed for only part of it):
1) Oxaloacetate + Acetyl-CoA <=> Citrate. Citrate + CoA <=> Acetyl-CoA + H2O + Oxaloacetate (R00351, EC 2.3.3.1, 2.3.3.5). Catalysed by citrate synthase: D210916_22660; 2-methylcitrate synthase: prpC.
2) Citrate => Isocitrate. Citrate <=> cis-Aconitate + H2O (R01325, EC 4.2.1.3). Catalysed by aconitate hydratase A / 2-methylisocitrate dehydratase: acnA. Then: Isocitrate <=> cis-Aconitate + H2O (R01900, EC 4.2.1.3). Catalysed by aconitate hydratase A / 2-methylisocitrate dehydratase: acnA. Alternatively: Citrate <=> Isocitrate (R01324, EC 4.2.1.3). Catalysed by aconitate hydratase A / 2-methylisocitrate dehydratase: acnA.
3) Isocitrate => 2-Oxoglutarate. Reaction R01899 then R00268 or R00267 or R00709.

Reaction sequence 6:
1) Acetyl-CoA <=> Acetyl phosphate. Acetyl-CoA + Orthophosphate <=> CoA + Acetyl phosphate (R00230, EC 2.3.1.8). Catalysed by phosphate acetyltransferase: pta (D210916_19380).
2) Acetyl phosphate <=> Acetate. ATP + Acetate <=> ADP + Acetyl phosphate (R00315, EC 2.7.2.1). Catalysed by acetate kinase: ackA (D210916_19390).

Reaction sequence 7 (genes listed for only part of it):
1) Glycine + Lipoylprotein => [Protein]-S8-aminomethyldihydrolipoyllysine + CO2. Reaction R03425.
2) [Protein]-S8-aminomethyldihydrolipoyllysine + Tetrahydrofolate <=> Dihydrolipoylprotein + 5,10-Methylenetetrahydrofolate + Ammonia (R04125, EC 2.1.2.10). Catalysed by glycine cleavage system T protein (aminomethyltransferase): gcvT (D210916_06970).
3) Dihydrolipoylprotein => Lipoylprotein. Dihydrolipoylprotein + NAD+ <=> Lipoylprotein + NADH + H+ (R03815, EC 1.8.1.4). Catalysed by dihydrolipoyl dehydrogenase: lpdA (D210916_06650).
4) From the substrate of step 2: Glycine + Tetrahydrofolate => Ammonia + 5,10-Methylenetetrahydrofolate. Glycine + Tetrahydrofolate + NAD+ <=> 5,10-Methylenetetrahydrofolate + Ammonia + CO2 + NADH + H+ (R01221, EC 1.4.1.27). Catalysed by dihydrolipoyl dehydrogenase: lpdA; glycine cleavage system T protein (aminomethyltransferase): gcvT; glycine cleavage system H protein: gcvH (D210916_06980).

Reaction sequence 8 (genes listed for only part of it):
1) 3-Phospho-D-glycerate => 3-Phosphonooxypyruvate. Reaction R01513.
2) 3-Phosphonooxypyruvate => O-Phospho-L-serine. O-Phospho-L-serine + 2-Oxoglutarate <=> 3-Phosphonooxypyruvate + L-Glutamate (R04173, EC 2.6.1.52). Catalysed by phosphoserine aminotransferase: serC (D210916_16010).
3) O-Phospho-L-serine => L-Serine. O-Phospho-L-serine + H2O <=> L-Serine + Orthophosphate (R00582, EC 3.1.3.3). Catalysed by phosphoserine phosphatase: serB (D210916_09210).

Reaction sequence 9 (genes listed for only part of it):
1) Phosphoenolpyruvate => Oxaloacetate. Orthophosphate + Oxaloacetate <=> H2O + Phosphoenolpyruvate + CO2 (R00345, EC 4.1.1.31). Catalysed by phosphoenolpyruvate carboxylase: ppc (D210916_26870).
2) Oxaloacetate <=> L-Aspartate. Reaction R00355.
3) L-Aspartate <=> Oxaloacetate. Reaction R00355.
4) Oxaloacetate => Phosphoenolpyruvate. ATP + Oxaloacetate <=> ADP + Phosphoenolpyruvate + CO2 (R00341, EC 4.1.1.49). Catalysed by phosphoenolpyruvate carboxykinase (ATP): D210916_31290.

Further reactions:
  Acetyl-CoA => Malonyl-CoA. ATP + Acetyl-CoA + HCO3- <=> ADP + Orthophosphate + Malonyl-CoA (R00742, EC 6.4.1.2). Catalysed by acetyl-CoA carboxylase, biotin carboxylase subunit: accC (D210916_30990); acetyl-CoA carboxylase carboxyl transferase subunit beta: accD (D210916_10480); acetyl-CoA carboxylase biotin carboxyl carrier protein: accB (D210916_30980).
  3-Hydroxypropionyl-CoA => Propenoyl-CoA. 3-Hydroxypropionyl-CoA <=> Propenoyl-CoA + H2O (R03045, EC 4.2.1.17). Catalysed by 3-hydroxyacyl-CoA dehydrogenase / enoyl-CoA hydratase / 3-hydroxybutyryl-CoA epimerase: fadJ (D210916_21000); 3-hydroxyacyl-CoA dehydrogenase / enoyl-CoA hydratase / 3-hydroxybutyryl-CoA epimerase / enoyl-CoA isomerase: fadB (D210916_02400).
  Crotonoyl-CoA <=> (S)-3-Hydroxybutanoyl-CoA. (S)-3-Hydroxybutanoyl-CoA <=> Crotonoyl-CoA + H2O (R03026, EC 4.2.1.17). Catalysed by 3-hydroxyacyl-CoA dehydrogenase / enoyl-CoA hydratase / 3-hydroxybutyryl-CoA epimerase: fadJ; 3-hydroxyacyl-CoA dehydrogenase / enoyl-CoA hydratase / 3-hydroxybutyryl-CoA epimerase / enoyl-CoA isomerase: fadB.
  (S)-3-Hydroxybutanoyl-CoA <=> Acetoacetyl-CoA. (S)-3-Hydroxybutanoyl-CoA + NAD+ <=> Acetoacetyl-CoA + NADH + H+ (R01975, EC 1.1.1.35). Catalysed by 3-hydroxyacyl-CoA dehydrogenase / enoyl-CoA hydratase / 3-hydroxybutyryl-CoA epimerase: fadJ; 3-hydroxyacyl-CoA dehydrogenase / enoyl-CoA hydratase / 3-hydroxybutyryl-CoA epimerase / enoyl-CoA isomerase: fadB.
  Acetoacetyl-CoA <=> Acetyl-CoA. 2 Acetyl-CoA <=> CoA + Acetoacetyl-CoA (R00238, EC 2.3.1.9). Catalysed by acetyl-CoA C-acetyltransferase: D210916_17870.
  Pyruvate => Phosphoenolpyruvate. ATP + Pyruvate + H2O <=> AMP + Phosphoenolpyruvate + Orthophosphate (R00199, EC 2.7.9.2). Catalysed by pyruvate, water dikinase: ppsA (D210916_13140).
  Succinate <=> Succinyl-CoA. ATP + Succinate + CoA <=> ADP + Orthophosphate + Succinyl-CoA (R00405, EC 6.2.1.5). Catalysed by succinyl-CoA synthetase alpha subunit: sucD (D210916_14270); succinyl-CoA synthetase beta subunit: sucC (D210916_14260).
  Glycine => L-Serine. 5,10-Methylenetetrahydrofolate + Glycine + H2O <=> Tetrahydrofolate + L-Serine (R00945, EC 2.1.2.1). Catalysed by glycine hydroxymethyltransferase: glyA (D210916_09270).
  Acetate => Acetyl-CoA. ATP + Acetate + CoA <=> AMP + Diphosphate + Acetyl-CoA (R00235, EC 6.2.1.1). Catalysed by acetyl-CoA synthetase: acs (D210916_27120).
  10-Formyltetrahydrofolate => 5,10-Methenyltetrahydrofolate. 5,10-Methenyltetrahydrofolate + H2O <=> 10-Formyltetrahydrofolate + H+ (R01655, EC 3.5.4.9). Catalysed by methylenetetrahydrofolate dehydrogenase (NADP+) / methenyltetrahydrofolate cyclohydrolase: folD (D210916_08720).
  5,10-Methenyltetrahydrofolate => 5,10-Methylenetetrahydrofolate. 5,10-Methylenetetrahydrofolate + NADP+ <=> 5,10-Methenyltetrahydrofolate + NADPH (R01220, EC 1.5.1.5). Catalysed by methylenetetrahydrofolate dehydrogenase (NADP+) / methenyltetrahydrofolate cyclohydrolase: folD.
  5,10-Methylenetetrahydrofolate => 5-Methyltetrahydrofolate. 5-Methyltetrahydrofolate + NAD+ <=> 5,10-Methylenetetrahydrofolate + NADH + H+ (R07168, EC 1.5.1.54). Catalysed by methylenetetrahydrofolate reductase (NADH): metF (D210916_28350).
  6-Phospho-D-gluconate => 2-Dehydro-3-deoxy-6-phospho-D-gluconate. 6-Phospho-D-gluconate <=> 2-Dehydro-3-deoxy-6-phospho-D-gluconate + H2O (R02036, EC 4.2.1.12). Catalysed by phosphogluconate dehydratase: edd (D210916_11630).
  Pyruvate => Acetyl-CoA. Pyruvate + CoA + NAD+ <=> Acetyl-CoA + CO2 + NADH + H+ (R00209, EC 1.2.1.104). Catalysed by pyruvate dehydrogenase E1 component: aceE (D210916_06630); dihydrolipoyl dehydrogenase: lpdA; pyruvate dehydrogenase E2 component (dihydrolipoyllysine-residue acetyltransferase): aceF (D210916_06640).
  Crotonoyl-CoA => Butanoyl-CoA. Butanoyl-CoA + NAD+ <=> Crotonoyl-CoA + NADH + H+ (R01171, EC 1.3.1.44). Catalysed by enoyl-[acyl-carrier protein] reductase / trans-2-enoyl-CoA reductase (NAD+): fabV (D210916_26850).
  2-Oxoglutarate => Succinyl-CoA. 2-Oxoglutarate + CoA + NAD+ <=> Succinyl-CoA + CO2 + NADH + H+ (R08549, EC 1.2.1.105). Catalysed by dihydrolipoyl dehydrogenase: lpdA; 2-oxoglutarate dehydrogenase E2 component (dihydrolipoamide succinyltransferase): odhB (D210916_14250).
  alpha-D-Glucose 6-phosphate <=> beta-D-Fructose 6-phosphate (R02740, EC 5.3.1.9). Catalysed by glucose-6-phosphate isomerase: pgi.
  Formaldehyde => Formate. S-Formylglutathione + H2O <=> Formate + Glutathione (R00527, EC 3.1.2.12). Catalysed by S-formylglutathione hydrolase: fghA (D210916_26330).

The pathway described above: Carbon metabolism - Alteromonas sp. D210916BOD_24
KEGG pathway altd01200
Class: Pathway map

Carbon metabolism is the most basic aspect of life. This map presents an overall view of central carbon metabolism, where the number of carbons is shown for each compound denoted by a circle, excluding a cofactor (CoA, CoM, THF, or THMPT) that is replaced by an asterisk. The map contains carbon utilization pathways of glycolysis (map00010), pentose phosphate pathway (map00030), and citrate cycle (map00020), and six known carbon fixation pathways (map00710 and map00720) as well as some pathways of methane metabolism (map00680). The six carbon fixation pathways are: (1) reductive pentose phosphate cycle (Calvin cycle) in plants and cyanobacteria that perform oxygenic photosynthesis, (2) reductive citrate cycle in photosynthetic green sulfur bacteria and some chemolithoautotrophs, (3) 3-hydroxypropionate bi-cycle in photosynthetic green nonsulfur bacteria, two variants of 4-hydroxybutyrate pathways in Crenarchaeota called (4) hydroxypropionate-hydroxybutyrate cycle and (5) dicarboxylate-hydroxybutyrate cycle, and (6) reductive acetyl-CoA pathway in methanogenic bacteria.

Modules complete in this genome:
  Citrate cycle, first carbon oxidation, oxaloacetate => 2-oxoglutarate (M00010)
  Citrate cycle, second carbon oxidation, 2-oxoglutarate => oxaloacetate (M00011)
  Glyoxylate cycle (M00012)
  Glycolysis, core module involving three-carbon compounds (M00002)
  Pentose phosphate pathway, oxidative phase, glucose-6P => ribulose-5P (M00006)
  Glycolysis (Embden-Meyerhof pathway), glucose => pyruvate (M00001)
  Pentose phosphate pathway, non-oxidative phase, fructose-6P => ribose-5P (M00007)
  Entner-Doudoroff pathway, glucose-6P => glyceraldehyde-3P + pyruvate (M00008)
  Phosphate acetyltransferase-acetate kinase pathway, acetyl-CoA => acetate (M00579)
  CAM (Crassulacean acid metabolism), dark (M00168)
  Pyruvate oxidation, pyruvate => acetyl-CoA (M00307)
  Methylcitrate cycle (M00982)
